Biosynthesis of ansamycins in Streptococcus agalactiae serotype III (strain NEM316)
Subsystem of Path2Models BMID000000141059, a genome-scale metabolic model of Streptococcus agalactiae serotype III (strain NEM316). It holds 1 reaction and 3 genes.
The model assigns no subsystems; reactions are grouped by the KEGG pathway of their KEGG reaction, so a group may be only a fragment of its pathway. Arrows are two-way because the pipeline did not curate directions.

- sedoheptulose 7-phosphate(2-) + 1-deoxy-1-imino-D-erythrose 4-phosphate <-> 3-amino-3-deoxy-D-fructose 6-phosphate + D-ribose 5-phosphate in the intracellular. sedoheptulose-7-phosphate:D-glyceraldehyde-3-phosphate glycolaldehydetransferase (EC 2.2.1.-, 2.2.1.1), encoded by gbs0194 or gbs0195 or gbs0268.

Genes: gbs0194, gbs0195, gbs0268